A KEGG organism pathway
Organism: Clostridium botulinum F 230613 (Prokaryotes > Bacteria > Clostridia > Clostridium)
Genes are placed on KEGG's reference pathway by orthology. The organism may not use every step.

## Genes
* fliF (CBF_2724): flagellar M-ring protein FliF [K02409]
* fliI (CBF_2720): flagellar protein export ATPase FliI [K02412; EC 7.4.2.8]
* CBF_2719: flagellar protein FliJ [K02413]
* fliK (CBF_2718): flagellar hook-length control protein [K02414]
* fliL (CBF_2710): flagellar basal body-associated protein FliL [K02415]
* fliM (CBF_2786): flagellar motor switch protein FliM [K02416]
* fliN (CBF_2785): flagellar motor switch protein FliN [K02417]
* fliO (CBF_2709): flagellar biosynthetic protein FliO [K02418]
* fliP (CBF_2708): flagellar biosynthetic protein FliP [K02419]
* fliQ (CBF_2707): flagellar biosynthesis protein FliQ [K02420]
* CBF_2705: flagellar biosynthesis protein FlhA [K02400]
* CBF_2706: flagellar biosynthetic protein FliR/FlhB [K13820]
* flgB (CBF_2726): flagellar basal-body rod protein FlgB [K02387]
* CBF_2725: flagellar basal-body rod protein FlgC [K02388]
* flgD (CBF_2717): flagellar hook capping protein [K02389]
* flgE (CBF_2715): flagellar hook protein flgE [K02390]
* CBF_2697: flagellar basal body rod protein [K02391]
* CBF_2696: flagellar basal body rod protein [K02392]
* flgK (CBF_2782): flagellar hook-associated protein FlgK [K02396]
* flgL (CBF_2781): flagellar hook-associated protein 3 [K02397]
* CBF_0276: flagellin protein [K02406]
* CBF_2754: flagellin [K02406]
* CBF_2773: flagellin [K02406]
* CBF_2775: Flagellar hook-associated protein 2 [K02407]
* fliS (CBF_2776): flagellar protein FliS [K02422]
* CBF_2774: conserved hypothetical protein [K02423]
* motA-1 (CBF_2265): chemotaxis protein MotA [K02556]
* motA-2 (CBF_2713): chemotaxis MotA protein [K02556]
* CBF_2264: chemotaxis MotB protein [K02557]
* motB-2 (CBF_2712): chemotaxis motB protein [K02557]
* CBF_2784: regulator of flagellin synthesis FlgM [K02398]
* CBF_2982: RNA polymerase sigma factor RpoD [K03086]
* rpoN (CBF_0257): RNA polymerase sigma-54 factor [K03092]
* fliA (CBF_2700): RNA polymerase sigma factor for flagellar operon FliA [K02405]

The pathway described above: Flagellar assembly - Clostridium botulinum F 230613
KEGG pathway cbm02040
Class: Cellular Processes > Cell motility
